1262989.0 (lanl/friendlyNets): Cysteine and methionine metabolism
Organism: Firmicutes bacterium CAG:94
15 reactions and 14 genes.
The model file names no subsystems; reactions are grouped by the subsystem or pathway that their identifiers have in BiGG, VMH, KEGG or MetaCyc, so a group may be only a fragment of its pathway.

reaction | equation | compartment | EC | gene rule | PMID
acetyl-CoA:L-serine O-acetyltransferase | Acetyl-CoA + L-Serine => CoA + O-Acetyl-L-serine | cytosol | 2.3.1.30 | CDD30594.1 | -
O3-acetyl-L-serine:hydrogen-sulfide 2-amino-2-carboxyethyltransferase | H2S + O-Acetyl-L-serine => Acetate + L-Cysteine | cytosol | 2.5.1.47, 2.5.1.65 | CDD30549.1 | -
L-Cysteine:2-oxoglutarate aminotransferase | 2-Oxoglutarate + L-Cysteine <=> Mercaptopyruvate + L-Glutamate | cytosol | 2.6.1.1, 2.6.1.3 | CDD27298.1 or CDD30312.1 | -
O-Succinyl-L-homoserine succinate-lyase (adding cysteine) | L-Cysteine + O-Succinyl-L-homoserine <=> (2R)-2-azaniumyl-4-{[(2R)-2-azaniumyl-2-carboxylatoethyl]sulfanyl}butanoate + Succinate + H+ | cytosol | 2.5.1.48, 4.2.99.9 | CDD30021.1 | -
O-acetyl-L-homoserine acetate-lyase (L-homocysteine forming) | O-Acetyl-L-homoserine + H2S2O3 + trdrd => Acetate + H+ + Sulfite + Homocysteine + trdox | cytosol | - | CDD30021.1 | -
5-Methyltetrahydrofolate:L-homocysteine S-methyltransferase | Homocysteine + 5-Methyltetrahydrofolate <=> L-Methionine + Tetrahydrofolate | cytosol | 2.1.1.13 | CDD31153.1 or CDD31151.1 or CDD31152.1 | -
ATP:L-methionine S-adenosyltransferase | L-Methionine + H2O + ATP => S-Adenosyl-L-methionine + Phosphate + PPi + H+ | cytosol | 2.5.1.6 | CDD29993.1 | -
S-adenosyl-L-methionine carboxy-lyase [(5-deoxy-5-adenosyl)(3-aminopropyl)methylsulfonium-forming] | S-Adenosyl-L-methionine + H+ => CO2 + S-Adenosylmethioninamine | cytosol | 4.1.1.50 | CDD29117.1 | -
S-Adenosylmethioninamine:putrescine 3-aminopropyltransferase | S-Adenosylmethioninamine + Putrescine => H+ + 5-Methylthioadenosine + Spermidine | cytosol | 2.5.1.16 | CDD29115.1 | -
Methylthioadenosine methylthioribohydrolase | 5-Methylthioadenosine + H2O <=> Adenine + 5-Methylthio-D-ribose | cytosol | 3.2.2.16, 3.2.2.9 | (CDD30728.1 or CDD30487.1) and (CDD30728.1 or CDD30487.1) | -
S-Adenosyl-L-homocysteine homocysteinylribohydrolase | S-Adenosyl-homocysteine + H2O <=> Adenine + S-Ribosylhomocysteine | cytosol | 3.2.2.9 | CDD30728.1 or CDD30487.1 | -
O-acetyl-L-homoserine:hydrogen sulfide S-(3-amino-3-carboxypropyl)transferase | H2S + O-Acetyl-L-homoserine => Acetate + Homocysteine | cytosol | 2.5.1.49, 4.2.99.10 | CDD30021.1 | -
Succinyl-CoA:L-homoserine O-succinyltransferase | Succinyl-CoA + L-Homoserine => CoA + O-Succinyl-L-homoserine | cytosol | 2.3.1.46 | CDD30488.1 | -
O4-succinyl-L-homoserine:hydrogen sulfide S-(3-amino-3-carboxypropyl)transferase | O-Succinyl-L-homoserine + H2S => Succinate + Homocysteine | cytosol | 2.5.1.-, 2.5.1.48 | CDD30021.1 | -
S-Adenosyl-L-homocysteine hydrolase | H2O + S-Adenosyl-homocysteine => Homocysteine + Adenosine | cytosol | 3.3.1.1 | - | -

Genes: CDD30594.1, CDD30728.1, CDD30487.1, CDD30549.1, CDD30021.1, CDD29993.1, CDD27298.1, CDD30312.1, CDD31153.1, CDD31151.1, CDD31152.1, CDD29115.1, CDD30488.1, CDD29117.1